Lysine biosynthesis in Enterococcus faecalis DENG1
Subsystem of 1287066.3 (emmamglass/PATHGENN), a genome-scale metabolic model of Enterococcus faecalis DENG1. It holds 11 reactions and 20 genes.
The model file names no subsystems; reactions are grouped by the subsystem or pathway that their identifiers have in BiGG, VMH, KEGG or MetaCyc, so a group may be only a fragment of its pathway.
Gene identifiers with a prefix, such as lacy:A4V08_35160, appear to be sequence matches in KEGG and can belong to other species.

1. N-Succinyl-LL-2,6-diaminoheptanedioate amidohydrolase, EC 3.5.1.18
   N-Succinyl-L-2,6-diaminopimelate + H2O ⇌ Succinate + LL-2,6-Diaminopimelate  (cytosol)
   Genes: lacy:A4V08_35160 or stc:str1127 or edu:LIU_11200 or sid:M164_0605 or efl:EF62_0249

2. N6-Acetyl-LL-2,6-diaminoheptanedioate amidohydrolase, EC 3.5.1.47
   N-acetyl-LL-2,6-diaminopimelate + H2O ⇌ LL-2,6-Diaminopimelate + Acetate  (cytosol)
   Genes: efa:EF1134

3. DAPE, EC 5.1.1.7
   LL-2,6-Diaminopimelate ⇌ meso-2,6-Diaminopimelate  (cytosol)
   Genes: efi:OG1RF_10349

4. DAP-decarboxylase, EC 4.1.1.20
   meso-2,6-Diaminopimelate + H+ → L-Lysine + CO2  (cytosol)
   Genes: efl:EF62_1884 or odi:ODI_R2449

5. Udp-N-Acetylmuramoyl-L-Alanyl-D-Glutamate:(L)-Meso-2,6-Diaminoheptanedioate Gamma-Ligase (Adp-Forming), EC 6.3.2.13
   ATP + meso-2,6-Diaminopimelate + UDP-N-acetylmuramoyl-L-alanyl-D-glutamate → UDP-N-acetylmuramoyl-L-alanyl-D-gamma-glutamyl-meso-2-6-diaminopimelate + ADP + Phosphate + H+  (cytosol)

6. UDP-N-acetylmuramoyl-L-alanyl-D-glutamyl-meso-2,6-diaminopimeloyl-D-alanyl-D-alanine synthetase, EC 6.3.2.10, 6.3.2.15
   Ala-Ala + UDP-N-acetylmuramoyl-L-alanyl-D-gamma-glutamyl-meso-2-6-diaminopimelate + ATP ⇌ ADP + Phosphate + H+ + UDP-N-acetylmuramoyl-L-alanyl-D-glutamyl-6-carboxy-L-lysyl-D-alanyl- D-alanine  (cytosol)
   Genes: hmo:HM1_1592 or halk:CUU95_12670 or efa:EF0845 or net:Neut_0908

7. 2-Aminoadipic Aminotransferase, EC 2.6.1.39
   L-2-Aminoadipate + 2-Oxoglutarate ⇌ 2-Oxoadipate + L-Glutamate  (cytosol)
   Genes: mas:Mahau_2250 or aar:Acear_1500 or scd:Spica_0930 or sti:Sthe_2225

8. Acetyl-L,L-diaminopimelate aminotransferase, EC 2.6.1.-
   2-Oxoglutarate + N-acetyl-LL-2,6-diaminopimelate ⇌ L-Glutamate + L-2-Acetamido-6-oxopimelate  (cytosol)
   Genes: efs:EFS1_1461

9. Acetyl-CoA:L-2,3,4,5-tetrahydrodipicolinate N2-acetyltransferase, EC 2.3.1.89
   tetrahydrodipicolinate + H2O + Acetyl-CoA ⇌ L-2-Acetamido-6-oxopimelate + CoA  (cytosol)
   Genes: efl:EF62_1584

10. (S)-2,3,4,5-tetrahydropyridine-2,6-dicarboxylate:NAD(P)+ oxidoreductase, EC 1.3.1.26
   NAD + tetrahydrodipicolinate ⇌ Dihydrodipicolinate + NADH + H+  (cytosol)
   Genes: efn:DENG_01723

11. (S)-2,3,4,5-tetrahydropyridine-2,6-dicarboxylate:NAD(P)+ oxidoreductase, EC 1.3.1.26
   NADP + tetrahydrodipicolinate ⇌ NADPH + H+ + Dihydrodipicolinate  (cytosol)
   Genes: efn:DENG_01723

Genes: hmo:HM1_1592, halk:CUU95_12670, efa:EF0845, net:Neut_0908, lacy:A4V08_35160, stc:str1127, edu:LIU_11200, sid:M164_0605, efl:EF62_0249, mas:Mahau_2250, aar:Acear_1500, scd:Spica_0930, sti:Sthe_2225, efl:EF62_1584, efl:EF62_1884, odi:ODI_R2449, efa:EF1134, efn:DENG_01723, efi:OG1RF_10349, efs:EFS1_1461